A KEGG organism pathway
Organism: Thalassospira sp. A40-3 (Prokaryotes > Bacteria > Alphaproteobacteria > Thalassospira)
Derived from the reference map by orthology, which does not show that the pathway is active here.
Only part of this genome's gene assignments is listed here.

Reactions
- L-Tyrosine => L-Tyrosyl-tRNA(Tyr). ATP + L-Tyrosine + tRNA(Tyr) <=> AMP + Diphosphate + L-Tyrosyl-tRNA(Tyr) (R02918, EC 6.1.1.1). Catalysed by tyrosyl-tRNA synthetase: IT893_06480.
- L-Alanine => L-Alanyl-tRNA. ATP + L-Alanine + tRNA(Ala) <=> AMP + Diphosphate + L-Alanyl-tRNA (R03038, EC 6.1.1.7). Catalysed by alanyl-tRNA synthetase: alaS (IT893_04060).
- L-Arginine => L-Arginyl-tRNA(Arg). ATP + L-Arginine + tRNA(Arg) <=> AMP + Diphosphate + L-Arginyl-tRNA(Arg) (R03646, EC 6.1.1.19). Catalysed by arginyl-tRNA synthetase: IT893_09125.
- L-Asparaginyl-tRNA(Asn) => L-Aspartyl-tRNA(Asn). L-Asparaginyl-tRNA(Asn) + L-Glutamate + Orthophosphate + ADP <=> L-Aspartyl-tRNA(Asn) + L-Glutamine + ATP + H2O (R04212, EC 6.3.5.6). Catalysed by aspartyl-tRNA(Asn)/glutamyl-tRNA(Gln) amidotransferase subunit A: gatA (IT893_09550), IT893_15375; aspartyl-tRNA(Asn)/glutamyl-tRNA(Gln) amidotransferase subunit B: gatB (IT893_09545); aspartyl-tRNA(Asn)/glutamyl-tRNA(Gln) amidotransferase subunit C: gatC (IT893_09555).
- L-Cysteine => L-Cysteinyl-tRNA(Cys). ATP + L-Cysteine + tRNA(Cys) <=> AMP + Diphosphate + L-Cysteinyl-tRNA(Cys) (R03650, EC 6.1.1.16). Catalysed by cysteinyl-tRNA synthetase: IT893_03515; cysteinyl-tRNA synthetase, unknown class: IT893_06255.
- Glutaminyl-tRNA => L-Glutamyl-tRNA(Gln). Glutaminyl-tRNA + L-Glutamate + Orthophosphate + ADP <=> L-Glutamyl-tRNA(Gln) + L-Glutamine + ATP + H2O (R03905, EC 6.3.5.7). Catalysed by aspartyl-tRNA(Asn)/glutamyl-tRNA(Gln) amidotransferase subunit A: gatA, IT893_15375; aspartyl-tRNA(Asn)/glutamyl-tRNA(Gln) amidotransferase subunit B: gatB; aspartyl-tRNA(Asn)/glutamyl-tRNA(Gln) amidotransferase subunit C: gatC.
- Glycine => Glycyl-tRNA(Gly). ATP + Glycine + tRNA(Gly) <=> AMP + Diphosphate + Glycyl-tRNA(Gly) (R03654, EC 6.1.1.14). Catalysed by glycyl-tRNA synthetase alpha chain: IT893_14200; glycyl-tRNA synthetase beta chain: IT893_14195.
- L-Histidine => L-Histidyl-tRNA(His). ATP + L-Histidine + tRNA(His) <=> AMP + Diphosphate + L-Histidyl-tRNA(His) (R03655, EC 6.1.1.21). Catalysed by histidyl-tRNA synthetase: IT893_13725.
- L-Isoleucine => L-Isoleucyl-tRNA(Ile). ATP + L-Isoleucine + tRNA(Ile) <=> AMP + Diphosphate + L-Isoleucyl-tRNA(Ile) (R03656, EC 6.1.1.5). Catalysed by isoleucyl-tRNA synthetase: IT893_15995.
- L-Leucine => L-Leucyl-tRNA. ATP + L-Leucine + tRNA(Leu) <=> AMP + Diphosphate + L-Leucyl-tRNA (R03657, EC 6.1.1.4). Catalysed by leucyl-tRNA synthetase: IT893_04405.
- L-Lysine => L-Lysyl-tRNA. ATP + L-Lysine + tRNA(Lys) <=> AMP + Diphosphate + L-Lysyl-tRNA (R03658, EC 6.1.1.6). Catalysed by lysyl-tRNA synthetase, class I: IT893_04670.
- L-Methionine => L-Methionyl-tRNA. ATP + L-Methionine + tRNA(Met) <=> AMP + Diphosphate + L-Methionyl-tRNA (R03659, EC 6.1.1.10). Catalysed by methionyl-tRNA synthetase: IT893_08805.
- L-Methionyl-tRNA + 10-Formyltetrahydrofolate <=> Tetrahydrofolate + N-Formylmethionyl-tRNA (R03940, EC 2.1.2.9). Catalysed by methionyl-tRNA formyltransferase: IT893_00325.
- L-Phenylalanine => L-Phenylalanyl-tRNA(Phe). ATP + L-Phenylalanine + tRNA(Phe) <=> AMP + Diphosphate + L-Phenylalanyl-tRNA(Phe) (R03660, EC 6.1.1.20). Catalysed by phenylalanyl-tRNA synthetase alpha chain: pheS (IT893_18235); phenylalanyl-tRNA synthetase beta chain: IT893_18230.
- L-Proline => L-Prolyl-tRNA(Pro). ATP + L-Proline + tRNA(Pro) <=> AMP + Diphosphate + L-Prolyl-tRNA(Pro) (R03661, EC 6.1.1.15). Catalysed by prolyl-tRNA synthetase: IT893_07860.
- L-Serine => L-Seryl-tRNA(Ser). ATP + L-Serine + tRNA(Ser) <=> AMP + Diphosphate + L-Seryl-tRNA(Ser) (R03662, EC 6.1.1.11). Catalysed by seryl-tRNA synthetase: serS (IT893_09075).
- L-Threonine => L-Threonyl-tRNA(Thr). ATP + L-Threonine + tRNA(Thr) <=> AMP + Diphosphate + L-Threonyl-tRNA(Thr) (R03663, EC 6.1.1.3). Catalysed by threonyl-tRNA synthetase: thrS (IT893_09305).
- L-Tryptophan => L-Tryptophanyl-tRNA(Trp). ATP + L-Tryptophan + tRNA(Trp) <=> AMP + Diphosphate + L-Tryptophanyl-tRNA(Trp) (R03664, EC 6.1.1.2). Catalysed by tryptophanyl-tRNA synthetase: trpS (IT893_19040).
- L-Valine => L-Valyl-tRNA(Val). ATP + L-Valine + tRNA(Val) <=> AMP + Diphosphate + L-Valyl-tRNA(Val) (R03665, EC 6.1.1.9). Catalysed by valyl-tRNA synthetase: IT893_09165.
- L-Aspartate => L-Aspartyl-tRNA(Asp). tRNA(Asp) + L-Aspartate + ATP <=> L-Aspartyl-tRNA(Asp) + Diphosphate + AMP (R05577, EC 6.1.1.12). Catalysed by aspartyl-tRNA synthetase: aspS (IT893_11735).
- L-Glutamate => L-Glutamyl-tRNA(Glu). tRNA(Glu) + L-Glutamate + ATP <=> L-Glutamyl-tRNA(Glu) + Diphosphate + AMP (R05578, EC 6.1.1.17). Catalysed by glutamyl-tRNA synthetase: IT893_03510, IT893_07965.
- L-Serine => L-Seryl-tRNA(Sec). ATP + L-Serine + tRNA(Sec) <=> AMP + Diphosphate + L-Seryl-tRNA(Sec) (R08218, EC 6.1.1.11). Catalysed by seryl-tRNA synthetase: serS.

Other genes on the map
- IT893_10565: tRNA-Asp [K14221]
- IT893_10575: tRNA-Asp [K14221]
- IT893_13495: tRNA-Ile [K14227]
- IT893_12375: tRNA-Tyr [K14236]

This pathway is Aminoacyl-tRNA biosynthesis - Thalassospira sp. A40-3.
KEGG pathway thai00970
Class: Genetic Information Processing > Translation
